Methionine and cysteine metabolism in Bacteroides dorei DSM 17855
Subsystem of AGORA2 Bacteroides dorei DSM 17855, a genome-scale metabolic model of Bacteroides dorei DSM 17855, version 2.01. It holds 16 reactions and 20 genes.

1. S-adenosylhomocysteine nucleosidase reversible, EC 3.2.2.9
   S-Adenosyl-L-homocysteine + H2O <-> Adenine + S-Ribosyl-L-homocysteine  (cytosol)
   Genes: 483217.6.peg.1833

2. S-ribosylhomocysteine cleavage enzyme, EC 4.4.1.21
   S-Ribosyl-L-homocysteine -> 4,5-dihydroxy-2,3-pentanedione + L-homocysteine  (cytosol)
   Genes: 483217.6.peg.1834

3. O-Acetyl-L-homoserine acetate-lyase, EC 2.5.1.49
   O-Acetyl-L-homoserine + Reduced thioredoxin + thiosulfate(2-) <-> Acetate + H+ + L-homocysteine + Sulfite + Oxidized thioredoxin  (cytosol)
   Genes: 483217.6.peg.4031 or 483217.6.peg.4191

4. cysteine synthase (Thiosulfate), EC 2.5.1.47
   O-Acetyl-L-serine + Reduced thioredoxin + thiosulfate(2-) <-> Acetate + L-cysteine + H+ + Sulfite + Oxidized thioredoxin  (cytosol)
   Genes: 483217.6.peg.37

5. L-methionine-S-oxide reductase, reversible, EC 1.8.4.13, 1.8.4.14
   L-Methionine Sulfoxide + Reduced thioredoxin <-> H2O + L-methionine + Oxidized thioredoxin  (cytosol)
   Genes: 483217.6.peg.2949

6. Methionine Adenosyltransferase, EC 2.5.1.6
   ATP + H2O + L-methionine -> S-Adenosyl-L-methionine + phosphate + Diphosphate  (cytosol)
   Genes: 483217.6.peg.2132

7. Cystathionine Beta-Synthase, EC 4.2.1.22
   L-homocysteine + L-serine -> L-cystathionine + H2O  (cytosol)
   Genes: 483217.6.37_5.peg

8. Cystathionine G-Lyase, EC 4.4.1.1
   L-cystathionine + H2O -> 2-Oxobutanoate + L-cysteine + Ammonium  (cytosol)

9. cystathionine b-lyase, EC 4.4.1.8
   L-cystathionine + H2O -> L-homocysteine + Ammonium + Pyruvate  (cytosol)
   Genes: 483217.6.931_18.peg

10. Methionine Synthase, EC 2.1.1.13
   5-Methyltetrahydrofolate + L-homocysteine -> H+ + L-methionine + 5,6,7,8-Tetrahydrofolate  (cytosol)
   Genes: 483217.6.3386.peg or 483217.6.3753.peg

11. O-acetylhomoserine (thiol)-lyase, EC 2.5.1.49
   O-Acetyl-L-homoserine + Hydrogen sulfide -> Acetate + H+ + L-homocysteine  (cytosol)
   Genes: 483217.6.4031.peg or 483217.6.4191.peg

12. homoserine O-succinyltransferase, EC 2.3.1.46
   L-homoserine + Succinyl-CoA -> CoA + O-Succinyl-L-homoserine  (cytosol)
   Genes: 483217.6.3246.peg

13. O-succinylhomoserine lyase (H2S), irreversible, EC 4.2.99.9
   Hydrogen sulfide + O-Succinyl-L-homoserine -> H+ + L-homocysteine + Succinate  (cytosol)
   Genes: 483217.6.peg.4031 or 483217.6.peg.4191

14. Serine acetyltransferase (EC 2.3.1.30)
   Acetyl-CoA + L-serine -> O-Acetyl-L-serine + CoA  (cytosol)
   Genes: 483217.6.1323_2.peg or 483217.6.1972_1.peg or 483217.6.3122_4.peg or 483217.6.597_4.peg or 483217.6.743_4.peg

15. cysteine synthase, EC 2.5.1.47
   O-Acetyl-L-serine + Hydrogen sulfide -> Acetate + L-cysteine + H+  (cytosol)
   Genes: 483217.6.37_5.peg

16. L-Serine Ammonia-Lyase Ec:4.3.1.17
   L-serine -> Ammonium + Pyruvate  (cytosol)
   Genes: 483217.6.peg.3687